Fatty acid oxidation in Desulfitobacterium hafniense PCP 1
Subsystem of AGORA2 Desulfitobacterium hafniense PCP 1, a genome-scale metabolic model of Desulfitobacterium hafniense PCP 1, version 2.01. It holds 9 reactions and 10 genes.

- Acetyl-CoA + Butanoyl-CoA <=> 3-Oxohexanoyl-CoA + CoA in the cytosol. acetyl-CoA C-acyltransferase (butanoyl-CoA) (r) (EC 2.3.1.16), encoded by A37Y_RS0125145 or (A37Y_RS0121300 or A37Y_RS0105335 or A37Y_RS0117480 or A37Y_RS0110270) or (A37Y_RS0117480 or A37Y_RS0105335 or A37Y_RS0110270 or A37Y_RS0124390 or A37Y_RS0121300 or A37Y_RS0110235). MetaNetX MNXR343.
- Acetyl-CoA + Hexanoyl-CoA (n-C6:0CoA) <=> 3-Oxooctanoyl-CoA + CoA in the cytosol. acetyl-CoA C-acyltransferase (hexanoyl-CoA) (r) (EC 2.3.1.16), encoded by A37Y_RS0125145 or (A37Y_RS0110270 or A37Y_RS0105335 or A37Y_RS0117480 or A37Y_RS0121300). MetaNetX MNXR344.
- Acetyl-CoA + Octanoyl-CoA (n-C8:0CoA) <=> 3-Oxodecanoyl-CoA + CoA in the cytosol. acetyl-CoA C-acyltransferase (octanoyl-CoA) (r) (EC 2.3.1.16), encoded by A37Y_RS0125145 or (A37Y_RS0117480 or A37Y_RS0105335 or A37Y_RS0110270 or A37Y_RS0121300). MetaNetX MNXR345.
- Acetyl-CoA + Decanoyl-CoA (n-C10:0CoA) <=> 3-Oxododecanoyl-CoA + CoA in the cytosol. acetyl-CoA C-acyltransferase (decanoyl-CoA) (r) (EC 2.3.1.16), encoded by A37Y_RS0125145 or (A37Y_RS0121300 or A37Y_RS0110270 or A37Y_RS0117480 or A37Y_RS0105335). MetaNetX MNXR346.
- Acetyl-CoA + Dodecanoyl-CoA (n-C12:0CoA) <=> 3-Oxotetradecanoyl-CoA + CoA in the cytosol. acetyl-CoA C-acyltransferase (dodecanoyl-CoA) (r) (EC 2.3.1.16), encoded by A37Y_RS0125145 or (A37Y_RS0121300 or A37Y_RS0105335 or A37Y_RS0117480 or A37Y_RS0110270). MetaNetX MNXR347.
- Acetyl-CoA + Tetradecanoyl-CoA (n-C14:0CoA) <=> 3-oxopalmitoyl-CoA(4-) + CoA in the cytosol. acetyl-CoA C-acyltransferase (tetradecanoyl-CoA) (r) (EC 2.3.1.16), encoded by A37Y_RS0125145 or (A37Y_RS0110270 or A37Y_RS0105335 or A37Y_RS0117480 or A37Y_RS0121300). MetaNetX MNXR348.
- acyl carrier protein + Acetyl-CoA <=> Acetyl-ACP + CoA in the cytosol. Acetyl Coenzyme A Acp Transacylase (EC 2.3.1.38), encoded by A37Y_RS0120385 and A37Y_RS0120355. MetaNetX MNXR35617.
- gamma-butyrobetainyl-CoA + NAD+ <=> crotonobetainyl-CoA + H+ + NADH in the cytosol. Butyrobetainyl-CoA conversion to crotonobetainyl-CoA, no gene assigned.
- L-Carnitine + crotonobetainyl-CoA <=> L-Carnitinyl-CoA + crotonobetaine in the cytosol. crotonobetainyl-CoA: carnitine CoA transferase (EC 2.8.3.21), encoded by A37Y_RS0112370. MetaNetX MNXR94174.